TRUNC_050 (petemeng/metagenomics-best-practices): purine deoxyribonucleosides degradation I
Organism: an organism or community that the file does not name
13 reactions and 1 gene.

1. Adenosine aminohydrolase (rxn01137_c0), EC 3.5.4.4
   H+ + H2O + Adenosine -> NH3 + Inosine  (cytosol)
   Genes: TRUNC_050__k141_45374_24

2. inosine:phosphate alpha-D-ribosyltransferase (rxn01358_c0), EC 2.4.2.1
   Phosphate + Inosine <-> Ribose 1-phosphate + HYXN  (cytosol)
   Genes: TRUNC_050__k141_45374_24

3. Deoxyinosine:orthophosphate ribosyltransferase (rxn01985_c0), EC 2.4.2.1
   Phosphate + Deoxyinosine <-> HYXN + deoxyribose-1-phosphate  (cytosol)
   Genes: TRUNC_050__k141_45374_24

4. Deoxyguanosine:orthophosphate ribosyltransferase (rxn01446_c0), EC 2.4.2.1
   Phosphate + Deoxyguanosine <-> Guanine + deoxyribose-1-phosphate  (cytosol)
   Genes: TRUNC_050__k141_45374_24

5. guanosine:phosphate alpha-D-ribosyltransferase (rxn01548_c0), EC 2.4.2.1
   Phosphate + Guanosine <-> Ribose 1-phosphate + Guanine  (cytosol)
   Genes: TRUNC_050__k141_45374_24

6. Adenosine:phosphate alpha-D-ribosyltransferase (rxn01138_c0), EC 2.4.2.1
   Phosphate + Adenosine <-> Adenine + Ribose 1-phosphate  (cytosol)
   Genes: TRUNC_050__k141_45374_24

7. Deoxyadenosine:orthophosphate ribosyltransferase (rxn01859_c0), EC 2.4.2.1
   Phosphate + Deoxyadenosine <-> Adenine + deoxyribose-1-phosphate  (cytosol)
   Genes: TRUNC_050__k141_45374_24

8. deoxyuridine:orthophosphate 2-deoxy-D-ribosyltransferase (rxn01799_c0), EC 2.4.2.1
   Phosphate + Deoxyuridine <-> deoxyribose-1-phosphate + Uracil  (cytosol)
   Genes: TRUNC_050__k141_45374_24

9. purine-nucleoside:phosphate ribosyltransferase (rxn01684_c0), EC 2.4.2.1
   Phosphate + Nebularine <-> Ribose 1-phosphate + Purine  (cytosol)
   Genes: TRUNC_050__k141_45374_24

10. N-Ribosylnicotinamide:orthophosphate ribosyltransferase (rxn01646_c0), EC 2.4.2.1
   Phosphate + N-Ribosylnicotinamide -> H+ + Ribose 1-phosphate + Nicotinamide  (cytosol)
   Genes: TRUNC_050__k141_45374_24

11. Nicotinate D-ribonucleoside:orthophosphate ribosyltransferase (rxn01647_c0), EC 2.4.2.1
   Phosphate + Nicotinate D-ribonucleoside -> H+ + Ribose 1-phosphate + Niacin  (cytosol)
   Genes: TRUNC_050__k141_45374_24

12. Xanthosine:orthophosphate ribosyltransferase (rxn01649_c0), EC 2.4.2.1
   Phosphate + Xanthosine -> Ribose 1-phosphate + XAN  (cytosol)
   Genes: TRUNC_050__k141_45374_24

13. Deoxyadenosine aminohydrolase (rxn01858_c0), EC 3.5.4.4
   H+ + H2O + Deoxyadenosine -> NH3 + Deoxyinosine  (cytosol)
   Genes: TRUNC_050__k141_45374_24